Ubiquinone and other terpenoid-quinone biosynthesis in Pediococcus acidilactici
Subsystem of 1254.353 (emmamglass/ProbioticsAndWomensHealth), a genome-scale metabolic model of Pediococcus acidilactici. It holds 11 reactions and 10 genes.
The model file names no subsystems; reactions are grouped by the subsystem or pathway that their identifiers have in BiGG, VMH, KEGG or MetaCyc, so a group may be only a fragment of its pathway.
Identifiers like lri:NCTC12151_01296 are KEGG genes, often of other species, which seem to stand in for this genome's matching genes.

1. R05614 (rxn32357_c), EC 2.1.1.64
   2-Octaprenyl-3-methyl-5-hydroxy-6-methoxy-1,4-benzoquinone + S-Adenosyl-L-methionine ⇌ Ubiquinone-8 + S-Adenosyl-homocysteine + 3 H+  (cytosol)
   Genes: lri:NCTC12151_01296

2. S-Adenosyl-L-Methionine:3-(All-Trans-Octaprenyl)Benzene-1,2-Diol 2-O-Methyltransferase (rxn03395_c), EC 2.1.1.222
   2-Octaprenyl-6-hydroxyphenol + S-Adenosyl-L-methionine ⇌ 2-Octaprenyl-6-methoxyphenol + S-Adenosyl-homocysteine + H+  (cytosol)
   Genes: lri:NCTC12151_01296

3. S-Adenosyl-L-Methionine:3-Polyprenylcatechol 1-O-Methyltransferase; (rxn33220_c), EC 2.1.1.-, 2.1.1.222
   3-Polyprenylcatechol + S-Adenosyl-L-methionine ⇌ 2-Polyprenyl-6-methoxyphenol + S-Adenosyl-homocysteine + H+  (cytosol)
   Genes: lri:NCTC12151_01296

4. R08781 (rxn15785_c), EC 2.1.1.114, 2.1.1.64
   2-Polyprenyl-3-methyl-5-hydroxy-6-methoxy-1,4-benzoquinone + S-Adenosyl-L-methionine ⇌ S-Adenosyl-homocysteine + Q  (cytosol)
   Genes: lri:NCTC12151_01296

5. R08774 (rxn15783_c), EC 2.1.1.201
   2-Polyprenyl-6-methoxy-1,4-benzoquinone + S-Adenosyl-L-methionine ⇌ 2-Polyprenyl-3-methyl-6-methoxy-1,4-benzoquinone + S-Adenosyl-homocysteine + H+  (cytosol)
   Genes: lul:LPB138_13575 or meku:HUW50_26315

6. S-Adenosyl-L-Methione:Demethylmenaquinone Methyltransferase (rxn06831_c), EC 2.1.1.163
   2dmmq7 + S-Adenosyl-L-methionine ⇌ mql7 + S-Adenosyl-homocysteine + H+  (cytosol)
   Genes: lul:LPB138_13575 or meku:HUW50_26315

7. S-adenosyl-L-methione:demethylmenaquinol methyltransferase (rxn16584_c), EC 2.1.1.163
   Demethylmenaquinol + S-Adenosyl-L-methionine ⇌ Menaquinol + S-Adenosyl-homocysteine + H+  (cytosol)
   Genes: lul:LPB138_13575 or meku:HUW50_26315

8. Nadh:Menaquinone Oxidoreductase (rxn11156_c), EC 1.6.5.2
   NADH + H+ + mql7 ⇌ NAD + Menaquinol  (cytosol)
   Genes: paci:A4V11_01725 or paci:A4V11_00585 or cvi:CV_0290 or lgl:AO203_08005 or paci:A4V11_07790 or paci:A4V11_05965

9. rxn03397_c, EC 2.1.1.201
   2-Octaprenyl-6-methoxy-1,4-benzoquinone + S-Adenosyl-L-methionine → 2-Octaprenyl-3-methyl-6-methoxy-1,4-benzoquinone + S-Adenosyl-homocysteine + H+  (cytosol)
   Genes: lul:LPB138_13575 or meku:HUW50_26315

10. rxn04674 (rxn04674_c), EC 2.1.1.163
   Demethylphylloquinone + S-Adenosyl-L-methionine → Vitamin K1 + S-Adenosyl-homocysteine + H+  (cytosol)
   Genes: lul:LPB138_13575 or meku:HUW50_26315

11. Tyrosine Transaminase (rxn37937_c), EC 2.6.1.1, 2.6.1.5, 2.6.1.57
   L-Tyrosine + 2-Oxoglutarate ⇌ p-hydroxyphenylpyruvate + L-Glutamate  (cytosol)
   Genes: mdv:C5Q96_00430

Genes: lri:NCTC12151_01296, lul:LPB138_13575, meku:HUW50_26315, paci:A4V11_01725, paci:A4V11_00585, cvi:CV_0290, lgl:AO203_08005, paci:A4V11_07790, paci:A4V11_05965, mdv:C5Q96_00430